Cardiolipin Biosynthesis CL(i-12:0/18:2(9Z,11Z)/i-20:0/i-19:0) (SMP0049387, PW050295)

Organism: Homo sapiens
Category: Disease

Description
Cardiolipin (CL) is an important component of the inner mitochondrial membrane where it constitutes about 20% of the total lipid composition. It is essential for the optimal function of numerous enzymes that are involved in mitochondrial energy metabolism. (Wikipedia) Cardiolipin biosynthesis occurs mainly in the mitochondria, but there also exists an alternative synthesis route for CDP-diacylglycerol that takes place in the endoplasmic reticulum. This second route may supplement this pathway. All membrane-localized enzymes are coloured dark green in the image. First, dihydroxyacetone phosphate (or glycerone phosphate) from glycolysis is used by the cytosolic enzyme glycerol-3-phosphate dehydrogenase [NAD(+)] to synthesize sn-glycerol 3-phosphate. Second, the mitochondrial outer membrane enzyme glycerol-3-phosphate acyltransferase esterifies an acyl-group to the sn-1 position of sn-glycerol 3-phosphate to form 1-acyl-sn-glycerol 3-phosphate (lysophosphatidic acid or LPA). Third, the enzyme 1-acyl-sn-glycerol-3-phosphate acyltransferase converts LPA into phosphatidic acid (PA or 1,2-diacyl-sn-glycerol 3-phosphate) by esterifying an acyl-group to the sn-2 position of the glycerol backbone. PA is then transferred to the inner mitochondrial membrane to continue cardiolipin synthesis. Fourth, magnesium-dependent phosphatidate cytidylyltransferase catalyzes the conversion of PA into CDP-diacylglycerol. Fifth, CDP-diacylglycerol--glycerol-3-phosphate 3-phosphatidyltransferase synthesizes phosphatidylglycerophosphate (PGP). Sixth, phosphatidylglycerophosphatase and protein-tyrosine phosphatase dephosphorylates PGP to form phosphatidylglycerol (PG). Last, cardiolipin synthase catalyzes the synthesis of cardiolipin by transferring a phosphatidyl group from a second CDP-diacylglycerol to PG. It requires a divalent metal cation cofactor. Newly synthesized cardiolipins undergo remodeling, a process carried out by the enzyme tafazzin. A mutated tafazzin gene disrupts this post-synthetic remodeling and causes Barth syndrome (BTHS), an X-linked human disease (PMID: 16973164). BTHS patients seem to lack acyl specificity and consequently, many potential cardiolipin species can exist (PMID: 16226238).

Reactions and transport
1. NADH + Dihydroxyacetone phosphate + Hydrogen Ion => NAD + Glycerol 3-phosphate; catalysed by Glycerol-3-phosphate dehydrogenase [NAD(+)], cytoplasmic (GPD1)
2. Isododecanoyl-CoA + Glycerol 3-phosphate => Coenzyme A + LPA(i-12:0/0:0); catalysed by Glycerol-3-phosphate acyltransferase 1, mitochondrial (GPAM)
3. LPA(i-12:0/0:0) + (9Z,11Z)-Octadecadienoyl-CoA => Coenzyme A + PA(i-12:0/18:2(9Z,11Z)); catalysed by 1-acyl-sn-glycerol-3-phosphate acyltransferase epsilon (AGPAT5)
4. Cytidine triphosphate + PA(i-12:0/18:2(9Z,11Z)) => CDP-DG(i-12:0/18:2(9Z,11Z)) + Pyrophosphate; catalysed by Phosphatidate cytidylyltransferase 2 (CDS2); EC 2.7.7.41
5. CDP-DG(i-12:0/18:2(9Z,11Z)) + Glycerol 3-phosphate => Cytidine monophosphate + PGP(i-12:0/18:2(9Z,11Z)); catalysed by CDP-diacylglycerol--glycerol-3-phosphate 3-phosphatidyltransferase, mitochondrial (PGS1); EC 2.7.8.5
6. PGP(i-12:0/18:2(9Z,11Z)) + Water => PG(i-12:0/18:2(9Z,11Z)) + Phosphate; catalysed by Phosphatidylglycerophosphatase and protein-tyrosine phosphatase 1 (PTPMT1)
7. CDP-DG(i-20:0/i-19:0) + PG(i-12:0/18:2(9Z,11Z)) => Cytidine monophosphate + CL(i-12:0/18:2(9Z,11Z)/i-20:0/i-19:0); catalysed by Cardiolipin synthase (CRLS1)

Linked pathways
Glycolysis via Dihydroxyacetone phosphate

Proteins
Phosphatidate cytidylyltransferase 2 (CDS2, O95674); Cardiolipin synthase (CRLS1, Q9UJA2); CDP-diacylglycerol--glycerol-3-phosphate 3-phosphatidyltransferase, mitochondrial (PGS1, Q32NB8); Glycerol-3-phosphate acyltransferase 1, mitochondrial (GPAM, Q9HCL2); Glycerol-3-phosphate dehydrogenase [NAD(+)], cytoplasmic (GPD1, P21695); Phosphatidylglycerophosphatase and protein-tyrosine phosphatase 1 (PTPMT1, Q8WUK0); 1-acyl-sn-glycerol-3-phosphate acyltransferase epsilon (AGPAT5, Q9NUQ2)

Metabolites
(9Z,11Z)-Octadecadienoyl-CoA; CDP-DG(i-12:0/18:2(9Z,11Z)); CDP-DG(i-20:0/i-19:0); CL(i-12:0/18:2(9Z,11Z)/i-20:0/i-19:0); Coenzyme A; Cytidine monophosphate; Cytidine triphosphate; Dihydroxyacetone phosphate; Glycerol 3-phosphate; Hydrogen Ion; Isododecanoyl-CoA; LPA(i-12:0/0:0); NAD; NADH; PA(i-12:0/18:2(9Z,11Z)); PG(i-12:0/18:2(9Z,11Z)); PGP(i-12:0/18:2(9Z,11Z)); Phosphate; Pyrophosphate; Water

References
PMID 16678169, PMID 21173190, PMID 22409430, PMID 18238778, PMID 16460752, PMID 24549054, PMID 7772607, PMID 14702039, PMID 17974005